Lysine biosynthesis in an organism or community that the file does not name
Subsystem of TBE6-bin-10_model_KBase_model (celawson87/reverseEcology), a genome-scale metabolic model of an organism or community that the file does not name. It holds 6 reactions and 5 genes.
The model file names no subsystems; reactions are grouped by the subsystem or pathway that their identifiers have in BiGG, VMH, KEGG or MetaCyc, so a group may be only a fragment of its pathway.

1. rxn03012 (rxn03012_c0), EC 3.5.99.-
   L-2-Amino-6-oxopimelate => H2O + H+ + tetrahydrodipicolinate  (cytosol_0)
   Genes: unknown gene

2. Succinyl CoA 2 3 4 5 tetrahydropyridine 2 6 dicarboxylate N succinyltransferase (rxn03031_c0), EC 2.3.1.117
   CoA + N-Succinyl-L-2-amino-6-oxopimelate => H2O + Succinyl-CoA + tetrahydrodipicolinate  (cytosol_0)
   Genes: ((TBE6-bin-10.genome.CDS.4654)) or ((TBE6-bin-10.genome.CDS.4654))

3. N-Succinyl-LL-2,6-diaminoheptanedioate amidohydrolase (rxn01973_c0), EC 3.5.1.18
   H2O + N-Succinyl-L-2,6-diaminopimelate <=> Succinate + LL-2,6-Diaminopimelate  (cytosol_0)
   Genes: TBE6-bin-10.genome.CDS.4655

4. LL-2,6-Diaminoheptanedioate 2-epimerase (rxn01974_c0), EC 5.1.1.7
   LL-2,6-Diaminopimelate <=> meso-2,6-Diaminopimelate  (cytosol_0)
   Genes: TBE6-bin-10.genome.CDS.4508

5. UDP N acetylmuramoyl L alanyl D glutamate L meso 2 6 diaminoheptanedioate gamma ligase ADP forming (rxn02011_c0), EC 6.3.2.13
   ATP + meso-2,6-Diaminopimelate + UDP-N-acetylmuramoyl-L-alanyl-D-glutamate => ADP + Phosphate + H+ + UDP-N-acetylmuramoyl-L-alanyl-D-gamma-glutamyl-meso-2-6-diaminopimelate  (cytosol_0)
   Genes: TBE6-bin-10.genome.CDS.5344

6. meso 2 6 diaminoheptanedioate carboxy lyase L lysine forming (rxn00313_c0), EC 4.1.1.20
   H+ + meso-2,6-Diaminopimelate => CO2 + L-Lysine  (cytosol_0)
   Genes: TBE6-bin-10.genome.CDS.3542

Genes: TBE6-bin-10.genome.CDS.4508, TBE6-bin-10.genome.CDS.5344, TBE6-bin-10.genome.CDS.3542, TBE6-bin-10.genome.CDS.4654, TBE6-bin-10.genome.CDS.4655